AGORA2 Stenotrophomonas maltophilia ISMMS3: Purine synthesis
Organism: Stenotrophomonas maltophilia ISMMS3
12 reactions and 12 genes.

1. adenylsuccinate lyase, EC 4.3.2.2
   N6-(1,2-Dicarboxyethyl)-AMP ⇌ AMP + Fumarate  (cytosol)
   Genes: Stenotrophomonas_maltophilia_ISMMS3__.RAST.CDS.2930

2. adenylosuccinate lyase, EC 4.3.2.2
   (S)-2-[5-Amino-1-(5-phospho-D-ribosyl)imidazole-4-carboxamido]succinate ⇌ 5-Amino-1-(5-Phospho-D-ribosyl)imidazole-4-carboxamide + Fumarate  (cytosol)
   Genes: Stenotrophomonas_maltophilia_ISMMS3__.RAST.CDS.2930

3. Phosphoribosylaminoimidazolecarboxamide Formyltransferase, EC 2.1.2.3
   10-Formyltetrahydrofolate + 5-Amino-1-(5-Phospho-D-ribosyl)imidazole-4-carboxamide ⇌ 5-Formamido-1-(5-phospho-D-ribosyl)imidazole-4-carboxamide + 5,6,7,8-Tetrahydrofolate  (cytosol)
   Genes: Stenotrophomonas_maltophilia_ISMMS3__.RAST.CDS.4008 and Stenotrophomonas_maltophilia_ISMMS3__.RAST.CDS.4008

4. IMP Cyclohydrolase, EC 2.1.2.3, 3.5.4.10
   H2O + IMP ⇌ 5-Formamido-1-(5-phospho-D-ribosyl)imidazole-4-carboxamide  (cytosol)
   Genes: Stenotrophomonas_maltophilia_ISMMS3__.RAST.CDS.4008 and Stenotrophomonas_maltophilia_ISMMS3__.RAST.CDS.4008

5. Glutamine Phosphoribosyldiphosphate Amidotransferase, EC 2.4.2.14
   L-glutamine + H2O + 5-Phospho-alpha-D-ribose 1-diphosphate → L-glutamate + Diphosphate + 5-Phospho-beta-D-ribosylamine  (cytosol)
   Genes: Stenotrophomonas_maltophilia_ISMMS3__.RAST.CDS.880

6. phosphoribosylglycinamide synthetase, EC 6.3.4.13
   ATP + Glycine + 5-Phospho-beta-D-ribosylamine → ADP + N1-(5-Phospho-D-ribosyl)glycinamide + H+ + phosphate  (cytosol)
   Genes: Stenotrophomonas_maltophilia_ISMMS3__.RAST.CDS.4011

7. phosphoribosylglycinamide formyltransferase, irreversible, EC 2.1.2.2
   10-Formyltetrahydrofolate + N1-(5-Phospho-D-ribosyl)glycinamide → N2-Formyl-N1-(5-phospho-D-ribosyl)glycinamide + H+ + 5,6,7,8-Tetrahydrofolate  (cytosol)
   Genes: Stenotrophomonas_maltophilia_ISMMS3__.RAST.CDS.1104

8. Phosphoribosylformylglycinamidine Synthase, EC 6.3.5.3
   ATP + N2-Formyl-N1-(5-phospho-D-ribosyl)glycinamide + L-glutamine + H2O → ADP + 2-(Formamido)-N1-(5-phospho-D-ribosyl)acetamidine + L-glutamate + H+ + phosphate  (cytosol)
   Genes: (Stenotrophomonas_maltophilia_ISMMS3__.RAST.CDS.250 or Stenotrophomonas_maltophilia_ISMMS3__.RAST.CDS.594) and unknown gene and (Stenotrophomonas_maltophilia_ISMMS3__.RAST.CDS.594 or Stenotrophomonas_maltophilia_ISMMS3__.RAST.CDS.250)

9. phosphoribosylaminoimidazole synthase, EC 6.3.3.1
   ATP + 2-(Formamido)-N1-(5-phospho-D-ribosyl)acetamidine → ADP + 5-amino-1-(5-phospho-D-ribosyl)imidazole + 2 H+ + phosphate  (cytosol)
   Genes: Stenotrophomonas_maltophilia_ISMMS3__.RAST.CDS.1107

10. Phosphoribosylaminoimidazole carboxylase, EC 4.1.1.21
   5-amino-1-(5-phospho-D-ribosyl)imidazole + ATP + Bicarbonate → 5-amino-1-(5-phospho-D-ribosyl)imidazole-4-carboxylate + ADP + H+ + phosphate  (cytosol)
   Genes: Stenotrophomonas_maltophilia_ISMMS3__.RAST.CDS.1518 and Stenotrophomonas_maltophilia_ISMMS3__.RAST.CDS.1517

11. phosphoribosylaminoimidazolesuccinocarboxamide synthase, EC 6.3.2.6
   5-amino-1-(5-phospho-D-ribosyl)imidazole-4-carboxylate + L-aspartate + ATP → (S)-2-[5-Amino-1-(5-phospho-D-ribosyl)imidazole-4-carboxamido]succinate + ADP + H+ + phosphate  (cytosol)
   Genes: Stenotrophomonas_maltophilia_ISMMS3__.RAST.CDS.4080

12. GAR transformylase-T, EC 2.1.2.-
   ATP + Formate + N1-(5-Phospho-D-ribosyl)glycinamide → ADP + N2-Formyl-N1-(5-phospho-D-ribosyl)glycinamide + H+ + phosphate  (cytosol)
   Genes: Stenotrophomonas_maltophilia_ISMMS3__.RAST.CDS.1237